Fatty Acid Degradation in Rothia mucilaginosa ATCC 25296
Subsystem of 553201.3 (emmamglass/ProbioticsAndWomensHealth), a genome-scale metabolic model of Rothia mucilaginosa ATCC 25296. It holds 3 reactions and 7 genes.
The model file names no subsystems; reactions are grouped by the subsystem or pathway that their identifiers have in BiGG, VMH, KEGG or MetaCyc, so a group may be only a fragment of its pathway.
Identifiers like efa:EF0111 are KEGG genes, often of other species, which seem to stand in for this genome's matching genes.

1. primary_alcohol:NAD+ oxidoreductase, EC 1.1.1.1, 1.1.1.71
   1-Alcohol + NAD ⇌ RCHO + NADH + H+  (cytosol)
   Genes: efa:EF0111 or rmu:RMDY18_08320 or std:SPPN_10495 or ret:RHE_CH00460 or blo:BL1090

2. Probable Enoyl-Coa Hydratase/Isomerase, EC 4.2.1.-, 4.2.1.17, 4.2.1.55
   H2O + Crotonyl-CoA ⇌ (S)-3-Hydroxybutyryl-CoA  (cytosol)
   Genes: mse:Msed_0389 or dex:HWD60_13890

3. Long-Chain-3-Hydroxyacyl-Coa Dehydrogenase, EC 1.1.1.211, 1.1.1.35
   (S)-3-Hydroxybutyryl-CoA + NAD ⇌ NADH + H+ + Acetoacetyl-CoA  (cytosol)
   Genes: mse:Msed_0389

Genes: efa:EF0111, rmu:RMDY18_08320, std:SPPN_10495, ret:RHE_CH00460, blo:BL1090, mse:Msed_0389, dex:HWD60_13890